4 hydroxyphenylacetate catabolism in Kytococcus sedentarius DSM 20547
Subsystem of EMBL GEMs Kytococcus sedentarius DSM 20547, a genome-scale metabolic model of Kytococcus sedentarius DSM 20547. It holds 6 reactions and 3 genes.
The model file names no subsystems; reactions are grouped by the subsystem or pathway that their identifiers have in BiGG, VMH, KEGG or MetaCyc, so a group may be only a fragment of its pathway.

- FADH2 + O2 + 4-Hydroxyphenylacetate → FAD + H2O + 3-4-Dihydroxyphenylacetate in the cytosol. 4 hydroxyphenylacetate 3 monooxygenase FADH2 (EC 1.14.14.9), encoded by WP_012801795.1.
- O2 + 3-4-Dihydroxyphenylacetate → H+ + 2-Hydroxy-5-carboxymethylmuconate-Semialdehyde in the cytosol. 3 4 dihydroxyphenylacetate 2 3 dioxygenase (EC 1.13.11.15), no gene assigned.
- 5-Carboxymethyl-2-hydroxymuconate → 5-Carboxy-2-oxohept-3-enedioate in the cytosol. 5 carboxymethyl 2 hydroxymuconate delta isomerase (EC 5.3.3.10), no gene assigned.
- H+ + 5-Carboxy-2-oxohept-3-enedioate → CO2 + 2-Hydroxyhepta-2-4-dienedioate in the cytosol. 5 carboxy 2 oxohept 3 enedioate decarboxylation, encoded by WP_015778982.1.
- H2O + 2-Hydroxyhepta-2-4-dienedioate → 4-Hydroxy-2-ketopimelate in the cytosol. 2hh24dd hydratase, no gene assigned.
- 4-Hydroxy-2-ketopimelate → Pyruvate + Succinic semialdehyde in the cytosol. 4h2kpi Lyase (EC 4.1.2.52), encoded by WP_012802289.1.

Genes: WP_012802289.1, WP_012801795.1, WP_015778982.1